Nucleotide salvage pathway in Escherichia coli KTE189
Subsystem of AGORA2 Escherichia coli KTE189, a genome-scale metabolic model of Escherichia coli KTE189, version 2.01. It holds 4 reactions and 6 genes.

reaction | equation | compartment | EC | gene rule | PMID
Adenine Phosphoribosyltransferase | Adenine + 5-Phospho-alpha-D-ribose 1-diphosphate → AMP + Diphosphate | cytosol | 2.4.2.7, 2.4.2.8 | WP_000127356.1 or A13O_RS17255 | -
Guanine Phosphoribosyltransferase | Guanine + 5-Phospho-alpha-D-ribose 1-diphosphate → GMP + Diphosphate | cytosol | 2.4.2.22, 2.4.2.7, 2.4.2.8 | A13O_RS22175 or A13O_RS18185 | -
Hypoxanthine Phosphoribosyltransferase (Hypoxanthine) | Hypoxanthine + 5-Phospho-alpha-D-ribose 1-diphosphate → IMP + Diphosphate | cytosol | 2.4.2.8 | A13O_RS22175 | -
uracil phosphoribosyltransferase | 5-Phospho-alpha-D-ribose 1-diphosphate + uracil → Diphosphate + UMP | cytosol | 2.4.2.9 | unknown gene and (WP_001295473.1 or A13O_RS06660) | -

Genes: WP_000127356.1, A13O_RS17255, A13O_RS22175, A13O_RS18185, WP_001295473.1, A13O_RS06660